Organism: Bos taurus
Category: Metabolite Pathway / Metabolic
Propagated by homology from SMP0017114

Reactions among these elements
1. Dihydroxyacetone phosphate + NADH => Glycerol 3-phosphate + NAD; enzyme: Glycerol-3-phosphate dehydrogenase [NAD(+)], cytoplasmic (GPD1)
2. Pentadecanoyl-CoA + Glycerol 3-phosphate => Coenzyme A + LysoPA(15:0/0:0); enzyme: Glycerol-3-phosphate acyltransferase (GNPAT), glycerol-3-phosphate acyltransferase
3. LysoPA(15:0/0:0) + Myristoleoyl-CoA => Coenzyme A + PA(15:0/14:1(9Z)); enzyme: 1-Acyl-sn-glycerol-3-phosphate acyltransferase
4. PA(15:0/14:1(9Z)) + Water => DG(15:0/14:1(9Z)/0:0) + Phosphate; enzyme: Phosphatidate phosphatase
5. DG(15:0/14:1(9Z)/0:0) + Nervonoyl-CoA => TG(15:0/14:1(9Z)/24:1(15Z)) + Coenzyme A; enzyme: Diacylglycerol O-acyltransferase

Proteins
Glycerol-3-phosphate dehydrogenase [NAD(+)], cytoplasmic (GPD1, Q5EA88)

Metabolites
Coenzyme A; DG(15:0/14:1(9Z)/0:0); Dihydroxyacetone phosphate; Glycerol 3-phosphate; Hydrogen Ion; LysoPA(15:0/0:0); Myristoleoyl-CoA; NAD; NADH; Nervonoyl-CoA; PA(15:0/14:1(9Z)); Pentadecanoyl-CoA; Phosphate; TG(15:0/14:1(9Z)/24:1(15Z)); Water

Description
A triglyceride (TG, triacylglycerol, TAG, or triacylglyceride) is an ester derived from glycerol and three fatty acids. Triglycerides are the main constituents of body fat in humans and other animals, as well as vegetable fat. They are also present in the blood to enable the bidirectional transference of adipose fat and blood glucose from the liver, and are a major component of human skin oils. (Wikipedia) De novo biosynthesis of triglycerides is also known as the phosphatidic acid pathway, and it is mainly associated with the liver and adipose tissue. All membrane-localized enzymes are coloured dark green in the image. First, dihydroxyacetone phosphate (or glycerone phosphate) from glycolysis is used by the cytosolic enzyme glycerol-3-phosphate dehydrogenase [NAD(+)] to synthesize sn-glycerol 3-phosphate. Second, the mitochondrial outer membrane enzyme glycerol-3-phosphate acyltransferase esterifies an acyl-group to the sn-1 position of sn-glycerol 3-phosphate to form 1-acyl-sn-glycerol 3-phosphate (lysophosphatidic acid or LPA). The next three steps are localized to the endoplasmic reticulum membrane. The enzyme 1-acyl-sn-glycerol-3-phosphate acyltransferase converts LPA into phosphatidic acid (1,2-diacyl-sn-glycerol 3-phosphate) by esterifying an acyl-group to the sn-2 position of the glycerol backbone. Next, magnesium-dependent phosphatidate phosphatase catalyzes the conversion of phosphatidic acid into diacylglycerol. Last, the enzyme diacylglycerol O-acyltransferase synthesizes triacylglycerol from diacylglycerol and a fatty acyl-CoA.

References
PMID 16305752, PMID 16276094, PMID 11860120, PMID 19393038, PMID 11827942, PMID 12077321

Pathway: De Novo Triacylglycerol Biosynthesis TG(15:0/14:1(9Z)/24:1(15Z)) (SMP0151515, PW153184)